A KEGG organism pathway
Organism: Staphylococcus aureus MS4 (Prokaryotes > Bacteria > Bacilli > Staphylococcus)
The steps and any description are KEGG's general ones. This genome's genes are matched to them by orthology.

## Interactions and regulation (reference wiring, genes placed by orthology)
- Key: -> activation, -| inhibition, => induced expression, =| repressed expression, --- binding, -+- dissociation, ..> indirect effect, -/- lost interaction, ... state change.
- NI36_11195 [moaD] --- NI36_11225 [moeB]
- NI36_11195 [moaD] -> NI36_11200 [MOCS2B]
- NI36_08725 [iscS]/NI36_09180 [iscS] -> NI36_11225 [moeB]
- NI36_08725 [iscS]/NI36_09180 [iscS] -> NI36_09175 [thiI]

## Genes
- NI36_08725: cysteine desulfurase [K04487; EC 2.8.1.7]
- NI36_09180: aminotransferase [K04487; EC 2.8.1.7]
- NI36_08720: thiouridylase [K00566; EC 2.8.1.13]
- NI36_11200: molybdopterin synthase subunit 2 [K03635; EC 2.8.1.12]
- NI36_11185: molybdenum cofactor biosynthesis protein A [K03639; EC 4.1.99.22]
- NI36_11195: molybdopterin synthase small subunit [K03636]
- NI36_11225: molybdopterin biosynthesis protein MoeB [K21029; EC 2.7.7.80]
- NI36_11215: molybdenum cofactor biosynthesis protein C [K03637; EC 4.6.1.17]
- NI36_11220: molybdenum cofactor biosynthesis protein B [K03638; EC 2.7.7.75]
- NI36_09175: thiamine biosynthesis protein ThiI [K03151; EC 2.8.1.4]

Name of this pathway: Sulfur relay system - Staphylococcus aureus MS4
KEGG pathway sams04122
Class: Genetic Information Processing > Folding, sorting and degradation
